PWY-8427 in an organism or community that the file does not name
Subsystem of akk_GCF_000020225.1 (Zhangjyfree/fast-mic-manuscript), a genome-scale metabolic model of an organism or community that the file does not name. It holds 44 reactions and 3 genes.

reaction | equation | compartment | EC | gene rule | PMID
rxn05329_c0: (3R)-3-Hydroxybutanoyl-[acyl-carrier-protein] hydro-lyase | (R)-3-Hydroxybutanoyl-[acyl-carrier protein] -> H2O + But-2-enoyl-[acyl-carrier protein] | cytosol | 4.2.1.59 | NC_010655_1_1928 | -
rxn07981_c0: 3-hydroxyacyl-[acyl-carrier-protein] dehydratase (n-C4:0) | (R)-3-Hydroxyacyl-[acyl-carrier protein] <-> H2O + But-2-enoyl-[acyl-carrier protein] | cytosol | 4.2.1.59 | NC_010655_1_1928 | -
rxn05330_c0: (3R)-3-Hydroxybutanoyl-[acyl-carrier-protein] hydro-lyase | D-3-Hydroxyhexanoyl-[acp] <-> H2O + (2E)-Hexenoyl-[acp] | cytosol | 2.3.1.85, 2.3.1.86 | NC_010655_1_1509 or NC_010655_1_1928 or NC_010655_1_635 | -
rxn05332_c0: (3R)-3-Hydroxypalmitoyl-[acyl-carrier-protein] hydro-lyase | R-3-hydroxypalmitoyl-acyl-carrierprotein- <-> H2O + (2E)-Hexadecenoyl-[acp] | cytosol | 2.3.1.85, 2.3.1.86 | NC_010655_1_1509 or NC_010655_1_1928 or NC_010655_1_635 | -
rxn05334_c0: (3R)-3-Hydroxybutanoyl-[acyl-carrier-protein] hydro-lyase | (R)-3-Hydroxyoctanoyl-[acyl-carrier protein] -> H2O + (2E)-Octenoyl-[acp] | cytosol | 2.3.1.85, 2.3.1.86 | NC_010655_1_1509 or NC_010655_1_1928 or NC_010655_1_635 | -
rxn05335_c0: (3R)-3-Hydroxypalmitoyl-[acyl-carrier-protein] hydro-lyase | HMA <-> H2O + (2E)-Tetradecenoyl-[acp] | cytosol | 2.3.1.85, 2.3.1.86 | NC_010655_1_1509 or NC_010655_1_1928 or NC_010655_1_635 | -
rxn05336_c0: (3R)-3-Hydroxypalmitoyl-[acyl-carrier-protein]:NADP+ oxidoreductase | NADP + R-3-hydroxypalmitoyl-acyl-carrierprotein- <-> H+ + NADPH + 3-oxohexadecanoyl-acp | cytosol | 2.3.1.85, 2.3.1.86 | NC_010655_1_1509 or NC_010655_1_635 | -
rxn05337_c0: (3R)-3-Hydroxyhexanoyl-[acyl-carrier-protein]:NADP+ oxidoreductase | NADP + D-3-Hydroxyhexanoyl-[acp] <-> H+ + NADPH + 3-Oxohexanoyl-[acp] | cytosol | 2.3.1.85, 2.3.1.86 | NC_010655_1_1509 or NC_010655_1_635 | -
rxn05338_c0: (3R)-3-Hydroxydecanoyl-[acyl-carrier-protein]:NADP+ oxidoreductase | H+ + NADPH + 3-oxodecanoyl-acp -> NADP + (R)-3-Hydroxydecanoyl-[acyl-carrier protein] | cytosol | 2.3.1.85, 2.3.1.86 | NC_010655_1_1509 or NC_010655_1_635 | -
rxn05333_c0: (3R)-3-Hydroxybutanoyl-[acyl-carrier-protein] hydro-lyase | (R)-3-Hydroxydecanoyl-[acyl-carrier protein] <-> H2O + (2E)-Decenoyl-[acp] | cytosol | 2.3.1.85, 2.3.1.86 | NC_010655_1_1509 or NC_010655_1_1928 or NC_010655_1_635 | -
rxn05339_c0: (3R)-3-Hydroxybutanoyl-[acyl-carrier protein]:NADP+ oxidoreductase | NADP + (R)-3-Hydroxybutanoyl-[acyl-carrier protein] <-> H+ + NADPH + Acetoacetyl-ACP | cytosol | 2.3.1.85, 2.3.1.86 | NC_010655_1_1509 or NC_010655_1_635 | -
rxn05340_c0: (3R)-3-Hydroxydodecanoyl-[acyl-carrier-protein]:NADP+ oxidoreductase | NADP + D-3-Hydroxydodecanoyl-[acp] <-> H+ + NADPH + 3-oxododecanoyl-acp | cytosol | 2.3.1.85, 2.3.1.86 | NC_010655_1_1509 or NC_010655_1_635 | -
rxn05341_c0: (3R)-3-Hydroxyoctanoyl-[acyl-carrier-protein]:NADP+ oxidoreductase | NADP + (R)-3-Hydroxyoctanoyl-[acyl-carrier protein] <-> H+ + NADPH + 3-oxooctanoyl-acp | cytosol | 2.3.1.85, 2.3.1.86 | NC_010655_1_1509 or NC_010655_1_635 | -
rxn05342_c0: (3R)-3-Hydroxytetradecanoyl-[acyl-carrier-protein]:NADP+ oxidoreductase | NADP + HMA <-> H+ + NADPH + 3-oxotetradecanoyl-acp | cytosol | 2.3.1.85, 2.3.1.86 | NC_010655_1_1509 or NC_010655_1_635 | -
rxn05360_c0: 4-methyl-3-oxo-hexanoyl-ACP:NADP+ oxidoreductase | H+ + NADPH + 4-methyl-3-oxo-hexanoyl-ACP <-> NADP + 4-methyl-3-hydroxy-hexanoyl-ACP | cytosol | 1.1.1.100 | - | -
rxn05364_c0: 6-methyl-3-oxo-octanoyl-ACP:NADP+ oxidoreductase | H+ + NADPH + 6-methyl-3-oxo-octanoyl-ACP <-> NADP + 6-methyl-3-hydroxy-octanoyl-ACP | cytosol | 1.1.1.100 | - | -
rxn05368_c0: 8-methyl-3-oxo-decanoyl-ACP:NADP+ oxidoreductase | H+ + NADPH + 8-methyl-3-oxo-decanoyl-ACP <-> NADP + 8-methyl-3-hydroxy-decanoyl-ACP | cytosol | 1.1.1.100 | - | -
rxn05372_c0: 10-methyl-3-oxo-dodecanoyl-ACP:NADP+ oxidoreductase | H+ + NADPH + 10-methyl-3-oxo-dodecanoyl-ACP <-> NADP + 10-methyl-3-hydroxy-dodecanoyl-ACP | cytosol | 1.1.1.100 | - | -
rxn05376_c0: 12-methyl-3-oxo-tetra-decanoyl-ACP:NADP+ oxidoreductase | H+ + NADPH + 12-methyl-3-oxo-tetra-decanoyl-ACP <-> NADP + 12-methyl-3-hydroxy-tetra-decanoyl-ACP | cytosol | 1.1.1.100 | - | -
rxn05380_c0: 14-methyl-3-oxo-hexa-decanoyl-ACP:NADP+ oxidoreductase | H+ + NADPH + 14-methyl-3-oxo-hexa-decanoyl-ACP <-> NADP + 14-methyl-3-hydroxy-hexa-decanoyl-ACP | cytosol | 1.1.1.100 | - | -
rxn05385_c0: 5-methyl-3-oxo-hexanoyl-ACP:NADP+ oxidoreductase | H+ + NADPH + 5-methyl-3-oxo-hexanoyl-ACP <-> NADP + 5-methyl-3-hydroxy-hexanoyl-ACP | cytosol | 1.1.1.100 | - | -
rxn05389_c0: 7-methyl-3-oxo-octanoyl-ACP:NADP+ oxidoreductase | H+ + NADPH + 7-methyl-3-oxo-octanoyl-ACP <-> NADP + 7-methyl-3-hydroxy-octanoyl-ACP | cytosol | 1.1.1.100 | - | -
rxn05393_c0: 9-methyl-3-oxo-decanoyl-ACP:NADP+ oxidoreductase | H+ + NADPH + 9-methyl-3-oxo-decanoyl-ACP <-> NADP + 9-methyl-3-hydroxy-decanoyl-ACP | cytosol | 1.1.1.100 | - | -
rxn05397_c0: 11-methyl-3-oxo-dodecanoyl-ACP:NADP+ oxidoreductase | H+ + NADPH + 11-methyl-3-oxo-dodecanoyl-ACP <-> NADP + 11-methyl-3-hydroxy-dodecanoyl-ACP | cytosol | 1.1.1.100 | - | -
rxn05401_c0: 13-methyl-3-oxo-tetra-decanoyl-ACP:NADP+ oxidoreductase | H+ + NADPH + 13-methyl-3-oxo-tetra-decanoyl-ACP <-> NADP + 13-methyl-3-hydroxy-tetra-decanoyl-ACP | cytosol | 1.1.1.100 | - | -
rxn05405_c0: 15-methyl-3-oxo-hexa-decanoyl-ACP:NADP+ oxidoreductase | H+ + NADPH + 15-methyl-3-oxo-hexa-decanoyl-ACP <-> NADP + 15-methyl-3-hydroxy-hexa-decanoyl-ACP | cytosol | 1.1.1.100 | - | -
rxn05410_c0: 4-methyl-3-oxo-pentanoyl-ACP:NADP+ oxidoreductase | H+ + NADPH + 4-methyl-3-oxo-pentanoyl-ACP <-> NADP + 4-methyl-3-hydroxy-pentanoyl-ACP | cytosol | 1.1.1.100 | - | -
rxn05414_c0: 6-methyl-3-oxo-heptanoyl-ACP:NADP+ oxidoreductase | H+ + NADPH + 6-methyl-3-oxo-heptanoyl-ACP <-> NADP + 6-methyl-3-hydroxy-heptanoyl-ACP | cytosol | 1.1.1.100 | - | -
rxn05418_c0: 8-methyl-3-oxo-nonanoyl-ACP:NADP+ oxidoreductase | H+ + NADPH + 8-methyl-3-oxo-nonanoyl-ACP <-> NADP + 8-methyl-3-hydroxy-nonanoyl-ACP | cytosol | 1.1.1.100 | - | -
rxn05422_c0: 10-methyl-3-oxo-undecanoyl-ACP:NADP+ oxidoreductase | H+ + NADPH + 10-methyl-3-oxo-undecanoyl-ACP <-> NADP + 10-methyl-3-hydroxy-undecanoyl-ACP | cytosol | 1.1.1.100 | - | -
rxn05426_c0: 12-methyl-3-oxo-tridecanoyl-ACP:NADP+ oxidoreductase | H+ + NADPH + 12-methyl-3-oxo-tridecanoyl-ACP <-> NADP + 12-methyl-3-hydroxy-tridecanoyl-ACP | cytosol | 1.1.1.100 | - | -
rxn05430_c0: 14-methyl-3-oxo-pentadecanoyl-ACP:NADP+ oxidoreductase | H+ + NADPH + 14-methyl-3-oxo-pentadecanoyl-ACP <-> NADP + 14-methyl-3-hydroxy-pentadecanoyl-ACP | cytosol | 1.1.1.100 | - | -
rxn05461_c0: 3-Hydroxyoctodecanoyl-ACP:NADP+ oxidoreductase | H+ + NADPH + 3-Oxooctodecanoyl-ACP <-> NADP + 3-Hydroxyoctodecanoyl-ACP | cytosol | 1.1.1.100 | - | -
rxn06698_c0: (3R)-3-Hydroxypalmitoyl-[acyl-carrier protein] hydro-lyase | R-3-hydroxypalmitoyl-acyl-carrierprotein- <-> H2O + 2-Hexadecenoyl-[acyl-carrier protein] | cytosol | 4.2.1.59 | NC_010655_1_1928 | -
rxn07987_c0: 3-oxoacyl-[acyl-carrier-protein] reductase (n-C12:1) | H+ + NADPH + 3-oxo-cis-dodec-5-enoyl-[acyl-carrier protein] <-> NADP + (R)-3-hydroxy-cis-dodec-5-enoyl-[acyl-carrier protein] | cytosol | 1.1.1.100 | - | -
rxn07976_c0: 3-hydroxyacyl-[acyl-carrier-protein] dehydratase (n-C12:1) | (R)-3-hydroxy-cis-dodec-5-enoyl-[acyl-carrier protein] -> H2O + trans-3-cis-5-dodecenoyl-[acyl-carrier protein] | cytosol | 4.2.1.59 | NC_010655_1_1928 | -
rxn07989_c0: 3-oxoacyl-[acyl-carrier-protein] reductase (n-C14:1) | H+ + NADPH + 3-oxo-cis-myristol-7-eoyl-[acyl-carrier protein] <-> NADP + (R)-3-hydroxy-cis-myristol-7-eoyl-[acyl-carrier protein] | cytosol | 1.1.1.100 | - | -
rxn07977_c0: 3-hydroxyacyl-[acyl-carrier-protein] dehydratase (n-C14:1) | (R)-3-hydroxy-cis-myristol-7-eoyl-[acyl-carrier protein] -> H2O + trans-3-cis-7-myristoleoyl-[acyl-carrier protein] | cytosol | 4.2.1.59 | NC_010655_1_1928 | -
rxn07991_c0: 3-oxoacyl-[acyl-carrier-protein] reductase (n-C16:1) | H+ + NADPH + 3-oxo-cis-palm-9-eoyl-[acyl-carrier protein] <-> NADP + (R)-3-hydroxy-cis-palm-9-eoyl-[acyl-carrier protein] | cytosol | 1.1.1.100 | - | -
rxn07978_c0: 3-hydroxyacyl-[acyl-carrier-protein] dehydratase (n-C16:1) | (R)-3-hydroxy-cis-palm-9-eoyl-[acyl-carrier protein] -> H2O + trans-3-cis-9-palmitoleoyl-[acyl-carrier protein] | cytosol | 4.2.1.59 | NC_010655_1_1928 | -
rxn07992_c0: 3-oxoacyl-[acyl-carrier-protein] reductase (n-C18:0) | H+ + NADPH + 3-Oxooctadecanoyl-[acyl-carrier protein] <-> NADP + R-3-Hydroxyoctadecanoyl-acyl-carrierprotein- | cytosol | 1.1.1.100 | - | -
rxn07979_c0: 3-hydroxyacyl-[acyl-carrier-protein] dehydratase (n-C18:0) | R-3-Hydroxyoctadecanoyl-acyl-carrierprotein- -> H2O + trans-octadec-2-enoyl-[acyl-carrier protein] | cytosol | 4.2.1.59 | NC_010655_1_1928 | -
rxn07993_c0: 3-oxoacyl-[acyl-carrier-protein] reductase (n-C18:1) | H+ + NADPH + 3-oxo-cis-vacc-11-enoyl-[acyl-carrier protein] <-> NADP + (R)-3-hydroxy-cis-vacc-11-enoyl-[acyl-carrier protein] | cytosol | 1.1.1.100 | - | -
rxn07980_c0: 3-hydroxyacyl-[acyl-carrier-protein] dehydratase (n-C18:1) | (R)-3-hydroxy-cis-vacc-11-enoyl-[acyl-carrier protein] -> H2O + trans-3-cis-11-vacceoyl-[acyl-carrier protein] | cytosol | 4.2.1.59 | NC_010655_1_1928 | -